One subsystem of SRR9221990.asm1 (Gibbons-Lab/2021_microbiome_course_data), a genome-scale metabolic model of an organism or community that the file does not name: 12 reactions and 14 genes.
The model file names no subsystems; reactions are grouped by the subsystem or pathway that their identifiers have in BiGG, VMH, KEGG or MetaCyc, so a group may be only a fragment of its pathway.

1. 4-hydroxy-L-threonine aldolase
   4-Hydroxy-L-threonine <-> Glycolaldehyde + Glycine  (cytosol)

2. Glycine C-acetyltransferase, EC 2.3.1.29, 2.3.1.37
   Acetyl-CoA + Glycine <-> L-2-Amino-3-oxobutanoate + CoA  (cytosol)

3. (S)-alpha-hydroxyglutarate dehydrogenase, EC 1.1.1.272, 1.1.1.399
   (S)-2-Hydroxyglutarate + NAD+ <-> 2-Oxoglutarate + H+ + NADH  (cytosol)
   Genes: k141_126_25 or k141_256_127

4. Glycerate kinase, EC 2.7.1.165, 2.7.1.31
   ATP + (R)-Glycerate -> D-Glycerate 2-phosphate + ADP + H+  (cytosol)
   Genes: k141_167_3

5. Homoserine dehydrogenase  NADH   irreversible, EC 1.1.1.3
   L-Aspartate 4-semialdehyde + H+ + NADH -> L-Homoserine + NAD+  (cytosol)
   Genes: k141_254_62

6. Phosphoglycerate dehydrogenase, EC 1.1.1.95
   3-Phospho-D-glycerate + NAD+ -> 3-Phosphohydroxypyruvate + H+ + NADH  (cytosol)
   Genes: k141_126_25 or k141_127_67

7. Phosphoserine transaminase, EC 2.6.1.52
   3-Phosphohydroxypyruvate + L-Glutamate -> 2-Oxoglutarate + O-Phospho-L-serine  (cytosol)
   Genes: k141_126_26 or k141_4_11

8. Phosphoserine phosphatase (L-serine), EC 3.1.3.3
   H2O + O-Phospho-L-serine -> Phosphate + L-Serine  (cytosol)
   Genes: k141_215_42 or k141_220_32 or k141_254_11

9. L-serine deaminase, EC 4.3.1.15, 4.3.1.17, 4.3.1.19
   L-Serine -> Ammonium + Pyruvate  (cytosol)
   Genes: k141_174_15 or (k141_174_15 and k141_174_16)

10. D-serine deaminase, EC 4.3.1.18
   D-Serine -> Ammonium + Pyruvate  (cytosol)
   Genes: k141_174_15

11. S-2-hydroxyglutarate oxidase
   (S)-2-Hydroxyglutarate + O2 -> 2-Oxoglutarate + Hydrogen peroxide  (cytosol)

12. L-threonine dehydrogenase, EC 1.1.1.103
   NAD+ + L-Threonine -> L-2-Amino-3-oxobutanoate + H+ + NADH  (cytosol)
   Genes: k141_177_39 or k141_220_7

Genes: k141_126_25, k141_256_127, k141_167_3, k141_254_62, k141_127_67, k141_126_26, k141_4_11, k141_215_42, k141_220_32, k141_254_11, k141_174_15, k141_174_16, k141_177_39, k141_220_7

Subsystem: Glycine and Serine Metabolism